E. coli iJR904 (bioasp/meneco-pp): Alanine and Aspartate Metabolism
Organism: an organism or community that the file does not name
6 reactions.
The model file names no subsystems; reactions are grouped by the subsystem or pathway that their identifiers have in BiGG, VMH, KEGG or MetaCyc, so a group may be only a fragment of its pathway.

reaction | equation | compartment | EC | gene rule | PMID
ALAR: Alanine racemase | ala-L <=> ala-D | cytosol | 5.1.1.1 | - | -
DAAD: D-Amino acid dehydrogenase | ala-D + FAD + H2O => Pyruvate + FADH2 + Ammonium | cytosol | 1.4.99.1 | - | -
ALATA_L: L-alanine transaminase | 2-Oxoglutarate + ala-L <=> Pyruvate + glu-L | cytosol | 2.6.1.2 | - | -
ASPTA: Aspartate transaminase | 2-Oxoglutarate + asp-L <=> glu-L + Oxaloacetate | cytosol | 2.6.1.1 | - | -
ASNN: L-asparaginase | asn-L + H2O => asp-L + Ammonium | cytosol | 3.5.1.1, 3.5.1.38, 3.5.5.4 | - | -
ASNNpp: L-asparaginase | asn-L + H2O => asp-L + Ammonium | periplasm | 3.5.1.1, 3.5.1.38, 3.5.5.4 | - | -